Glycine, serine and threonine metabolism in Cronobacter sakazakii SP291
Subsystem of Path2Models BMID000000142139, a genome-scale metabolic model of Cronobacter sakazakii SP291. It holds 29 reactions and 33 genes.
The model assigns no subsystems; reactions are grouped by the KEGG pathway of their KEGG reaction, so a group may be only a fragment of its pathway. Arrows are two-way because the pipeline did not curate directions.

1. L-serine hydro-lyase (adding homocysteine; L-cystathionine-forming), EC 4.2.1.22
   H2O + L-cystathionine dizwitterion <-> homocysteine zwitterion + L-serine  (intracellular)
   Genes: CSSP291_13155
   KEGG R01290

2. Trimethylaminoacetate:L-homosysteine S-methyltransferase, EC 2.1.1.5
   homocysteine zwitterion + betaine <-> N,N-dimethylglycine zwitterion + L-methionine zwitterion  (intracellular)
   Genes: CSSP291_00245 or CSSP291_08605 or CSSP291_14005 or CSSP291_17275
   KEGG R02821

3. O-phospho-L-serine phosphohydrolase, EC 3.1.3.2, 3.1.3.26, 3.1.3.3, 3.1.3.8
   H2O + O-phospho-L-serine <-> L-serine + phosphate  (intracellular)
   Genes: CSSP291_15570
   KEGG R00582

4. 5,10-Methylenetetrahydrofolate:glycine hydroxymethyltransferase, EC 2.1.2.1
   (6R)-5,10-methylenetetrahydrofolate + H2O + glycine <-> L-serine + (6S)-5,6,7,8-tetrahydrofolate  (intracellular)
   Genes: CSSP291_03505 or CSSP291_02175
   KEGG R00945

5. L-serine ammonia-lyase, EC 4.2.1.13, 4.3.1.15, 4.3.1.17, 4.3.1.19
   NH4(+) + pyruvate <-> L-serine  (intracellular)
   Genes: CSSP291_02590 or CSSP291_07020 or CSSP291_17515
   KEGG R00220

6. CDP-diacylglycerol:L-serine 3-phosphatidyltransferase, EC 2.7.8.8
   H(+) + CMP + 3-sn-phosphatidyl-L-serine <-> a CDP-diacylglycerol + L-serine  (intracellular)
   Genes: CSSP291_03335
   KEGG R01800

7. L-serine hydro-lyase [adding 1-C-(indol-3-yl)glycerol 3-phosphate; L-tryptophan and glyceraldehyde-3-phosphate-forming], EC 4.2.1.20
   H2O + D-glyceraldehyde 3-phosphate + L-tryptophan zwitterion <-> L-serine + (1S,2R)-1-C-(indol-3-yl)glycerol 3-phosphate(2-)  (intracellular)
   Genes: CSSP291_07525 or CSSP291_07530
   KEGG R02722

8. L-serine hydro-lyase (adding hydrogen sulfide, L-cysteine-forming), EC 4.2.1.22, 4.4.1.1
   H2O + L-cysteine zwitterion <-> H(+) + L-serine + hydrogen sulfide  (intracellular)
   Genes: CSSP291_13155
   KEGG R00891

9. L-Serine:glyoxylate aminotransferase, EC 2.6.1.45
   L-serine + glyoxylate <-> glycine + 3-hydroxypyruvate  (intracellular)
   Genes: CSSP291_03505
   KEGG R00588

10. L-Allothreonine acetaldehyde-lyase, EC 4.1.2.48, 4.1.2.49, 4.1.2.5
   glycine + acetaldehyde <-> L-allothreonine zwitterion  (intracellular)
   Genes: CSSP291_11505
   KEGG R06171

11. L-threonine acetaldehyde-lyase (glycine-forming), EC 4.1.2.48, 4.1.2.5
   glycine + acetaldehyde <-> L-threonine zwitterion  (intracellular)
   Genes: CSSP291_11505
   KEGG R00751

12. L-threonine ammonia-lyase (2-oxobutanoate-forming), EC 4.3.1.19
   NH4(+) + 2-oxobutanoate <-> L-threonine zwitterion  (intracellular)
   Genes: CSSP291_17515
   KEGG R00996

13. O-phospho-L-homoserine phosphate-lyase (adding water;L-threonine-forming), EC 4.2.3.1, 4.2.99.2
   O-phosphonato-L-homoserine(2-) + H2O <-> L-threonine zwitterion + phosphate  (intracellular)
   Genes: CSSP291_15425
   KEGG R01466

14. L-threonine:NAD+ oxidoreductase, EC 1.1.1.103
   2 H(+) + NADH(2-) + L-2-amino-3-oxobutanoate <-> L-threonine zwitterion + NAD(+)  (intracellular)
   Genes: CSSP291_19045
   KEGG R01465

15. 3-Phospho-D-glycerate:NAD+ 2-oxidoreductase, EC 1.1.1.95
   H(+) + NADH(2-) + 3-phospho-hydroxypyruvate <-> 3-phospho-D-glycerate + NAD(+)  (intracellular)
   Genes: CSSP291_02135
   KEGG R01513

16. 2-Phospho-D-glycerate 2,3-phosphomutase, EC 5.4.2.1, 5.4.2.4
   3-phospho-D-glycerate <-> 2-phospho-D-glycerate  (intracellular)
   Genes: CSSP291_12275 or CSSP291_15475 or CSSP291_19065 or CSSP291_20513
   KEGG R01518

17. ATP:(R)-glycerate 3-phosphotransferase, EC 2.7.1.31
   H(+) + 3-phospho-D-glycerate + ADP <-> D-glycerate + ATP  (intracellular)
   Genes: CSSP291_13255
   KEGG R01514

18. D-Glycerate:NAD+ 2-oxidoreductase, EC 1.1.1.26, 1.1.1.29, 1.1.1.79, 1.1.1.81
   H(+) + NADH(2-) + 3-hydroxypyruvate <-> D-glycerate + NAD(+)  (intracellular)
   Genes: CSSP291_10920
   KEGG R01388

19. D-Glycerate:NADP+ 2-oxidoreductase, EC 1.1.1.79, 1.1.1.81, 1.1.1.92
   H(+) + 3-hydroxypyruvate + NADPH <-> D-glycerate + NADP(+)  (intracellular)
   Genes: CSSP291_10920
   KEGG R01392

20. L-Aspartate-4-semialdehyde:NADP+ oxidoreductase (phosphorylating), EC 1.2.1.11
   H(+) + 4-phosphonato-L-aspartic acid(2-) + NADPH <-> L-aspartate 4-semialdehyde + NADP(+) + phosphate  (intracellular)
   Genes: CSSP291_19840
   KEGG R02291

21. L-Homoserine:NAD+ oxidoreductase, EC 1.1.1.3
   H(+) + NADH(2-) + L-aspartate 4-semialdehyde <-> L-homoserine zwitterion + NAD(+)  (intracellular)
   Genes: CSSP291_15435 or CSSP291_17655
   KEGG R01773

22. ATP:L-homoserine O-phosphotransferase, EC 2.7.1.39
   H(+) + O-phosphonato-L-homoserine(2-) + ADP <-> ATP + L-homoserine zwitterion  (intracellular)
   Genes: CSSP291_15430
   KEGG R01771

23. L-homoserine:NADP+ oxidoreductase, EC 1.1.1.3
   H(+) + L-aspartate 4-semialdehyde + NADPH <-> L-homoserine zwitterion + NADP(+)  (intracellular)
   Genes: CSSP291_15435 or CSSP291_17655
   KEGG R01775

24. dihydrolipoylprotein:NAD+ oxidoreductase, EC 1.8.1.4
   H(+) + NADH(2-) + lipoylprotein <-> dihydrolipoylprotein + NAD(+)  (intracellular)
   Genes: CSSP291_14905
   KEGG R03815

25. S-aminomethyldihydrolipoylprotein:(6S)-tetrahydrofolate aminomethyltransferase (ammonia-forming), EC 2.1.2.10
   NH4(+) + dihydrolipoylprotein + (6R)-5,10-methylenetetrahydrofolate <-> (6S)-5,6,7,8-tetrahydrofolate + S(8)-aminomethyldihydrolipoylprotein  (intracellular)
   Genes: CSSP291_02175 or CSSP291_03505
   KEGG R04125

26. glycine:lipoylprotein oxidoreductase (decarboxylating and acceptor-aminomethylating), EC 1.4.4.2
   CO(2) + S(8)-aminomethyldihydrolipoylprotein <-> glycine + lipoylprotein  (intracellular)
   Genes: CSSP291_02185
   KEGG R03425

27. Acetyl-CoA:glycine C-acetyltransferase, EC 2.3.1.29, 2.3.1.37
   H(+) + CoA + L-2-amino-3-oxobutanoate <-> acetyl-CoA(4-) + glycine  (intracellular)
   Genes: CSSP291_19040
   KEGG R00371

28. ATP:L-aspartate 4-phosphotransferase, EC 2.7.2.4
   ATP + L-aspartate(1-) <-> 4-phosphonato-L-aspartic acid(2-) + ADP  (intracellular)
   Genes: CSSP291_00305 or CSSP291_15435 or CSSP291_17655
   KEGG R00480

29. 3-Phosphoserine:2-oxoglutarate aminotransferase, EC 2.6.1.52
   2-oxoglutarate + O-phospho-L-serine <-> 3-phospho-hydroxypyruvate + L-glutamate  (intracellular)
   Genes: CSSP291_11365
   KEGG R04173

Genes: CSSP291_12275, CSSP291_15475, CSSP291_19065, CSSP291_20513, CSSP291_13255, CSSP291_02135, CSSP291_13155, CSSP291_11505, CSSP291_00305, CSSP291_15435, CSSP291_17655, CSSP291_11365, CSSP291_15570, CSSP291_03505, CSSP291_02175, CSSP291_17515, CSSP291_15425, CSSP291_19045, CSSP291_19040, CSSP291_19840, CSSP291_02590, CSSP291_07020, CSSP291_15430, CSSP291_02185, CSSP291_10920, CSSP291_14905, CSSP291_03335, CSSP291_07525, CSSP291_07530, CSSP291_00245, CSSP291_08605, CSSP291_14005, CSSP291_17275